Path2Models BMID000000142681: Biosynthesis of siderophore group nonribosomal peptides
Organism: Escherichia coli (strain ATCC 33849 / DSM 4235 / NCIB 12045 / K12 / DH1)
3 reactions and 8 genes.
The model assigns no subsystems; reactions are grouped by the KEGG pathway of their KEGG reaction, so a group may be only a fragment of its pathway. Arrows are two-way because the pipeline did not curate directions.

reaction | equation | compartment | EC | gene rule | PMID
chorismate hydroxymutase | chorismate(2-) ⇌ isochorismate(2-) | intracellular | 5.4.4.2, 5.4.99.6 | ECDH1ME8569_0563 or ECDH1ME8569_2202 or MetaCyc_GJMW_1428_MONOMER or MetaCyc_GJMW_3099_MONOMER | -
Isochorismate pyruvate-hydrolase | H2O + isochorismate(2-) ⇌ 2,3-dihydroxy-2,3-dihydrobenzoate + pyruvate | intracellular | 3.3.2.1 | ECDH1ME8569_0565 or MetaCyc_GJMW_3097_MONOMER | -
2,3-dihydro-2,3-dihydroxybenzoate:NAD+ oxidoreductase | H(+) + NADH(2-) + 2,3-dihydroxybenzoate ⇌ 2,3-dihydroxy-2,3-dihydrobenzoate + NAD(+) | intracellular | 1.3.1.28 | ECDH1ME8569_0566 or MetaCyc_GJMW_3096_MONOMER | -

Genes: ECDH1ME8569_0563, ECDH1ME8569_2202, MetaCyc_GJMW_1428_MONOMER, MetaCyc_GJMW_3099_MONOMER, ECDH1ME8569_0566, MetaCyc_GJMW_3096_MONOMER, ECDH1ME8569_0565, MetaCyc_GJMW_3097_MONOMER